A KEGG organism pathway
Organism: Methylocystis sp. SB2 (Prokaryotes > Bacteria > Alphaproteobacteria > Methylocystis)
The steps and any description are KEGG's general ones. This genome's genes are matched to them by orthology.
Only part of this genome's gene assignments is listed here.

Reactions:
* Malonyl-CoA => Dodecanoyl-[acyl-carrier protein]. Malonyl-CoA + Acetyl-CoA <=> Dodecanoyl-[acyl-carrier protein] (R11671). Catalysed by 3-oxoacyl-[acyl-carrier protein] reductase: fabG (LNB28_00465), fabG (LNB28_10175); enoyl-[acyl-carrier protein] reductase I: fabI (LNB28_10800), fabI (LNB28_11775); [acyl-carrier-protein] S-malonyltransferase: fabD (LNB28_10185).

The pathway described above: Prodigiosin biosynthesis - Methylocystis sp. SB2
KEGG pathway mesz00333
Class: Metabolism > Biosynthesis of other secondary metabolites

Prodiginines are red-pigmented natural antibiotics that are produced as secondary metabolites and have received renewed attention because of potential clinical interests. In Serratia sp. or actinomycetes such as Streptomyces coelicolor, the tripyrrole molecules of prodigiosin and undecylprodigiosin are formed by the condensation of 4-methoxy-2,2'-bipyrrole-5-carbaldehyde and either 2-methyl-3-n-amyl-pyrrole or 2-undecylpyrrole. The Serratia pig gene cluster and the Streptomyces red gene cluster responsible for these biosynthesis pathways have been identified.
